alpha-Linolenic acid metabolism in Isosphaera pallida (strain ATCC 43644 / DSM 9630 / IS1B)
Subsystem of Path2Models BMID000000140640, a genome-scale metabolic model of Isosphaera pallida (strain ATCC 43644 / DSM 9630 / IS1B). It holds 6 reactions and 3 genes.
The model assigns no subsystems; reactions are grouped by the KEGG pathway of their KEGG reaction, so a group may be only a fragment of its pathway. Arrows are two-way because the pipeline did not curate directions.

reaction | equation | compartment | EC | gene rule | PMID
MNXR17657_i: R07898 | H(+) + NADH(2-) + OPC4-3-ketoacyl-CoA <=> OPC4-3-hydroxyacyl-CoA + NAD(+) | intracellular | 1.1.1.211, 1.1.1.35 | MetaCyc_GI5T_2506_MONOMER | -
MNXR17656_i: R07897 | H2O + OPC4-trans-2-enoyl-CoA <=> OPC4-3-hydroxyacyl-CoA | intracellular | 4.2.1.17, 4.2.1.74 | MetaCyc_GI5T_1183_MONOMER or MetaCyc_GI5T_1814_MONOMER | -
MNXR17653_i: R07894 | H(+) + NADH(2-) + OPC6-3-ketoacyl-CoA <=> OPC6-3-hydroxyacyl-CoA + NAD(+) | intracellular | 1.1.1.211, 1.1.1.35 | MetaCyc_GI5T_2506_MONOMER | -
MNXR17652_i: R07893 | H2O + OPC6-trans-2-enoyl-CoA <=> OPC6-3-hydroxyacyl-CoA | intracellular | 4.2.1.17, 4.2.1.74 | MetaCyc_GI5T_1183_MONOMER or MetaCyc_GI5T_1814_MONOMER | -
MNXR17649_i: R07890 | H(+) + NADH(2-) + OPC8-3-ketoacyl-CoA <=> OPC8-3-hydroxyacyl-CoA + NAD(+) | intracellular | 1.1.1.211, 1.1.1.35 | MetaCyc_GI5T_2506_MONOMER | -
MNXR17648_i: R07889 | H2O + OPC8-trans-2-enoyl-CoA <=> OPC8-3-hydroxyacyl-CoA | intracellular | 4.2.1.17, 4.2.1.74 | MetaCyc_GI5T_1183_MONOMER or MetaCyc_GI5T_1814_MONOMER | -

Genes: MetaCyc_GI5T_2506_MONOMER, MetaCyc_GI5T_1183_MONOMER, MetaCyc_GI5T_1814_MONOMER